One subsystem of SRR9220794.asm1 (Gibbons-Lab/2021_microbiome_course_data), a genome-scale metabolic model of an organism or community that the file does not name: 17 reactions and 21 genes.
The model file names no subsystems; reactions are grouped by the subsystem or pathway that their identifiers have in BiGG, VMH, KEGG or MetaCyc, so a group may be only a fragment of its pathway.

reaction | equation | compartment | EC | gene rule | PMID
Alkaline phosphatase  Dihydroneopterin | 2-Amino-4-hydroxy-6-(erythro-1,2,3-trihydroxypropyl)dihydropteridine triphosphate + 3 H2O => Dihydroneopterin + 2 H+ + 3 Phosphate | cytosol | 3.1.3.1 | k141_224_12 or k141_257_35 | -
Folate reductase | Folate + NADPH + H+ => 7,8-Dihydrofolate + NADP+ | cytosol | 1.5.1.3 | k141_311_63 | -
Glycolaldehyde dehydrogenase | Glycolaldehyde + H2O + NAD+ => Glycolate + 2 H+ + NADH | cytosol | 1.2.1.21 | k141_138_12 or k141_1_33 or k141_1_9 or k141_255_13 or k141_280_51 | -
2-amino-4-hydroxy-6-hydroxymethyldihydropteridine diphosphokinase | 2 Amino 4 hydroxy 6 hydroxymethyl 7 8 dihydropteridine + ATP => 2 Amino 4 hydroxy 6 hydroxymethyl 7 8 dihydropteridine diphosphate + AMP + H+ | cytosol | - | k141_30_9 or k141_73_46 | -
Dihydropteroate synthase | 2 Amino 4 hydroxy 6 hydroxymethyl 7 8 dihydropteridine diphosphate + 4-Aminobenzoate => Dihydropteroate + Diphosphate | cytosol | 2.5.1.15 | k141_73_46 | -
Aminomethyltransferase | 5-Formyltetrahydrofolate + H+ => H2O + 5,10-Methenyltetrahydrofolate | cytosol | 2.1.2.10 | k141_84_15 or k141_84_21 | -
Methenyltetrahydrofolate cyclohydrolase | H2O + 5,10-Methenyltetrahydrofolate <=> 10-Formyltetrahydrofolate + H+ | cytosol | 1.5.1.15, 3.5.4.9 | k141_76_4 | -
Formyltetrahydrofolate deformylase | 10-Formyltetrahydrofolate + H2O => Formate + H+ + 5,6,7,8-Tetrahydrofolate | cytosol | 3.5.1.10 | k141_79_7 | -
Formate-tetrahydrofolate ligase | ATP + Formate + 5,6,7,8-Tetrahydrofolate => 10-Formyltetrahydrofolate + ADP + Phosphate | cytosol | 6.3.4.3 | k141_76_4 | -
Glycine Cleavage System | Glycine + NAD+ + 5,6,7,8-Tetrahydrofolate => CO2 + 5,10-Methylenetetrahydrofolate + NADH + Ammonium | cytosol | 1.4.4.2, 1.8.1.4, 2.1.2.10 | k141_84_22 or (k141_268_21 and k141_84_21 and k141_84_22 and k141_84_23) | -
Methylenetetrahydrofolate dehydrogenase (NADP) | 5,10-Methylenetetrahydrofolate + NADP+ <=> 5,10-Methenyltetrahydrofolate + NADPH | cytosol | 1.5.1.5 | k141_76_4 | -
Methenyltetrahydrofolate cyclohydrolase | H2O + 5,10-Methenyltetrahydrofolate => 10-Formyltetrahydrofolate + H+ | cytosol | 1.5.1.15, 3.5.4.9 | k141_76_4 | -
Tetrahydrofolate aminomethyltransferase | H2O + 5,10-Methenyltetrahydrofolate => 5-Formyltetrahydrofolate + H+ | cytosol | 2.1.2.10 | k141_296_32 | -
5 formethyltetrahydrofolate cyclo ligase | 5-Formyltetrahydrofolate + ATP => ADP + 5,10-Methenyltetrahydrofolate + Phosphate | cytosol | 6.3.3.2 | k141_84_15 | -
Methylenetetrahydrofolate dehydrogenase  NAD | 5,10-Methylenetetrahydrofolate + NAD+ => 5,10-Methenyltetrahydrofolate + NADH | cytosol | 1.5.1.15 | k141_29_1 or k141_76_4 | -
5,10-methylenetetrahydrofolate reductase (NADH) | 2 H+ + 5,10-Methylenetetrahydrofolate + NADH => 5-Methyltetrahydrofolate + NAD+ | cytosol | 1.5.1.20 | k141_4_47 | -
5 10 methylenetetrahydrofolatereductase  NADPH | 2 H+ + 5,10-Methylenetetrahydrofolate + NADPH => 5-Methyltetrahydrofolate + NADP+ | cytosol | 1.5.1.20 | k141_29_10 or k141_4_47 | -

Genes: k141_224_12, k141_257_35, k141_73_46, k141_311_63, k141_84_15, k141_84_21, k141_79_7, k141_76_4, k141_138_12, k141_1_33, k141_1_9, k141_255_13, k141_280_51, k141_84_22, k141_268_21, k141_84_23, k141_30_9, k141_29_1, k141_4_47, k141_29_10, k141_296_32

Subsystem: Folate Metabolism